One subsystem of Model_PtHT_1 (jdtibochab/sensitivityAnalysis), a genome-scale metabolic model of Phaeodactylum tricornutum CCAP 1055/1: 19 reactions and 20 genes.

- Coenzyme A + Nicotinamide adenine dinucleotide + (S)-3-Methyl-2-oxopentanoate → Nicotinamide adenine dinucleotide - reduced + CO2 + 2-Methylbutanoyl-CoA in the mitochondrion. 2-oxoisovalerate dehydrogenase (acylating; 3-methyl-2-oxopentanoate), mitochondrial (EC 1.2.1, 1.2.1.25), encoded by PHATRDRAFT_11021 and PHATRDRAFT_9476 and DHLTA_4 [PHATRDRAFT_54219] and DLDH [PHATRDRAFT_26432].
- Flavin adenine dinucleotide oxidized + 2-Methylbutanoyl-CoA → Flavin adenine dinucleotide reduced + Trans-2-Methylbut-2-enoyl-CoA in the mitochondrion. 2-methylacyl-coa dehydrogenase, trans-2-Methylbut-2-enoyl-CoA forming (EC 1.3.99.3), encoded by PHATRDRAFT_20310.
- H2O + Trans-2-Methylbut-2-enoyl-CoA ⇌ (S)-3-Hydroxy-2-methylbutyryl-CoA in the mitochondrion. Enoyl-coa hydratase, 3-Hydroxy-2-methylbutyryl-CoA forming (EC 4.2.1.17), encoded by PHATRDRAFT_55192.
- Nicotinamide adenine dinucleotide + (S)-3-Hydroxy-2-methylbutyryl-CoA ⇌ H+ + Nicotinamide adenine dinucleotide - reduced + 2-Methyl-3-acetoacetyl-CoA in the mitochondrion. (2S,3S)-3-hydroxy-2-methylbutanoyl-CoA:NAD+ oxidoreductase (EC 1.1.1.178, 1.1.1.35), encoded by HAD1 [PHATRDRAFT_41886] or HAD2 [PHATRDRAFT_39681].
- Coenzyme A + 2-Methyl-3-acetoacetyl-CoA → Acetyl-CoA + Propanoyl-CoA in the mitochondrion. Acetyl-CoA C-acyltransferase (EC 2.3.1.16, 2.3.1.9), encoded by PHATRDRAFT_45947.
- ATP + Propanoyl-CoA + Bicarbonate → H+ + Phosphate + ADP + (S)-Methylmalonyl-CoA in the mitochondrion. Propionyl-CoA carboxylase, mitochondrial (EC 6.4.1.3), encoded by PHATRDRAFT_45886 and PHATRDRAFT_51245.
- (R)-Methylmalonyl-CoA ⇌ (S)-Methylmalonyl-CoA in the mitochondrion. Methylmalonyl-CoA epimerase/racemase (EC 5.1.99.1), encoded by PHATRDRAFT_46728.
- Coenzyme A + Nicotinamide adenine dinucleotide + 3-Methyl-2-oxobutanoate → Nicotinamide adenine dinucleotide - reduced + CO2 + Isobutyryl-CoA in the mitochondrion. 2-oxoisovalerate dehydrogenase (acylating; 3-methyl-2-oxobutanoate), mitochondrial (EC 1.2.1.25), encoded by PHATRDRAFT_11021 and PHATRDRAFT_9476 and DHLTA_4 [PHATRDRAFT_54219] and DLDH [PHATRDRAFT_26432].
- Flavin adenine dinucleotide oxidized + Isobutyryl-CoA → Flavin adenine dinucleotide reduced + 2-Methylprop-2-enoyl-CoA in the mitochondrion. 2-methylacyl-coa dehydrogenase, 2-Methylprop-2-enoyl-CoA forming (EC 1.3.8, 1.3.99.3), encoded by PHATRDRAFT_20310.
- H2O + 2-Methylprop-2-enoyl-CoA ⇌ (S)-3-Hydroxyisobutyryl-CoA in the mitochondrion. Enoyl-coa hydratase, 3-Hydroxyisobutyryl-CoA forming (EC 4.2.1.17), encoded by PHATRDRAFT_55192.
- H2O + (S)-3-Hydroxyisobutyryl-CoA → H+ + Coenzyme A + 3-Hydroxy-2-methylpropanoate in the mitochondrion. 3-hydroxyisobutyryl-CoA hydrolase, mitochondrial (EC 3.1.2.4), encoded by PHATRDRAFT_54528.
- Nicotinamide adenine dinucleotide + 3-Hydroxy-2-methylpropanoate ⇌ H+ + Nicotinamide adenine dinucleotide - reduced + 2-Methyl-3-oxopropanoate in the mitochondrion. 3-hydroxyisobutyrate dehydrogenase, mitochondrial (EC 1.1.1.31), encoded by PHATRDRAFT_45141 or HAD1 [PHATRDRAFT_41886].
- Coenzyme A + Nicotinamide adenine dinucleotide + 2-Methyl-3-oxopropanoate → Nicotinamide adenine dinucleotide - reduced + CO2 + Propanoyl-CoA in the mitochondrion. Methylmalonate-semialdehyde dehydrogenase (EC 1.2.1.27), encoded by PHATRDRAFT_23467.
- Coenzyme A + Nicotinamide adenine dinucleotide + 4-Methyl-2-oxopentanoate → Nicotinamide adenine dinucleotide - reduced + CO2 + Isovaleryl-CoA in the mitochondrion. 2-oxoisovalerate dehydrogenase (acylating; 4-methyl-2-oxopentaoate), mitochondrial (EC 1.2.1, 1.2.1.25), encoded by PHATRDRAFT_11021 and PHATRDRAFT_9476 and DHLTA_4 [PHATRDRAFT_54219] and DLDH [PHATRDRAFT_26432].
- Flavin adenine dinucleotide oxidized + Isovaleryl-CoA → Flavin adenine dinucleotide reduced + 3-Methylbut-2-enoyl-CoA in the mitochondrion. Isovaleryl-coa dehydrogenase (EC 1.3.8.4, 1.3.8.7, 1.3.99.10), encoded by PHATRDRAFT_22019.
- ATP + Bicarbonate + 3-Methylbut-2-enoyl-CoA → H+ + Phosphate + ADP + 3-Methylglutaconyl-CoA in the mitochondrion. Methylcrotonoyl-CoA carboxylase, mitochondrial (EC 6.4.1.4), encoded by PHATRDRAFT_843 and PHATRDRAFT_draft976.
- H2O + 3-Methylglutaconyl-CoA ⇌ Hydroxymethylglutaryl CoA in the mitochondrion. Methylglutaconyl-coa hydratase (EC 4.2.1.18), encoded by PHATRDRAFT_55192.
- Hydroxymethylglutaryl CoA → Acetyl-CoA + Acetoacetate in the mitochondrion. Hydroxymethylglutaryl-CoA lyase (EC 4.1.3.4), encoded by HCL1 [PHATRDRAFT_13643].
- (R)-Methylmalonyl-CoA ⇌ Succinyl-CoA in the mitochondrion. Methylmalonyl-CoA mutase (EC 5.4.99.2), encoded by PHATRDRAFT_51830.

Subsystem: Amino acid metabolism: Valine, Leucine and Isoleucine degradation